Peptide metabolism in Enterococcus faecium EnGen0377
Subsystem of AGORA2 Enterococcus faecium EnGen0377, a genome-scale metabolic model of Enterococcus faecium EnGen0377, version 2.01. It holds 18 reactions and 3 genes.

reaction | equation | compartment | EC | gene rule | PMID
ALAASP1c: Hydrolysis of L-alanyl-L-aspartate | L-alanyl-L-aspartate + H2O <-> L-alanine + L-aspartate | cytosol | 3.4.11.23 | I577_RS04125 or I577_RS04675 or I577_RS17235 | -
ALAGLN1c: Hydrolysis of L-alanyl-L-glutamine | L-alanyl-L-glutamine + H2O <-> L-alanine + L-glutamine | cytosol | 3.4.11.23 | I577_RS04125 or I577_RS04675 or I577_RS17235 | -
ALAGLU1c: Hydrolysis of L-alanyl-L-glutamate | L-alanyl-L-glutamate + H2O <-> L-alanine + L-glutamate | cytosol | 3.4.11.23 | I577_RS04125 or I577_RS04675 or I577_RS17235 | -
ALAGLY1c: Hydrolysis of L-alanylglycine | L-alanylglycine + H2O <-> L-alanine + Glycine | cytosol | 3.4.11.23 | I577_RS04125 or I577_RS04675 or I577_RS17235 | -
ALAHIS1c: Hydrolysis of L-alanyl-L-histidine | L-alanyl-L-histidine + H2O <-> L-alanine + L-histidine | cytosol | 3.4.11.23 | I577_RS04125 or I577_RS04675 or I577_RS17235 | -
ALALEU1c: Hydrolysis of L-alanyl-L-leucine | L-alanyl-L-leucine + H2O <-> L-alanine + L-leucine | cytosol | 3.4.11.23 | I577_RS04125 or I577_RS04675 or I577_RS17235 | -
ALATHR1c: Hydrolysis of L-alanyl-L-threonine | L-alanyl-L-threonine + H2O <-> L-alanine + L-threonine | cytosol | 3.4.11.23 | I577_RS04125 or I577_RS04675 or I577_RS17235 | -
METALA1c: Hydrolysis of L-methionyl-L-alanine | H2O + L-methionyl-L-alanine <-> L-alanine + L-methionine | cytosol | 3.4.11.23 | I577_RS04125 or I577_RS04675 or I577_RS17235 | -
GLYMET1c: Hydrolysis of Glycyl-L-methionine | Glycyl-L-methionine + H2O <-> Glycine + L-methionine | cytosol | 3.4.11.23 | I577_RS04125 or I577_RS04675 or I577_RS17235 | -
GLYASN1c: Hydrolysis of Glycyl-L-asparagine | Glycyl-L-asparagine + H2O <-> L-asparagine + Glycine | cytosol | 3.4.11.23 | I577_RS04125 or I577_RS04675 or I577_RS17235 | -
GLYASP1c: Hydrolysis of Glycyl-L-aspartate | Glycyl-L-aspartate + H2O <-> L-aspartate + Glycine | cytosol | 3.4.11.23 | I577_RS04125 or I577_RS04675 or I577_RS17235 | -
GLYGLN1c: Hydrolysis of Glycyl-L-glutamine | Glycyl-L-glutamine + H2O <-> L-glutamine + Glycine | cytosol | 3.4.11.23 | I577_RS04125 or I577_RS04675 or I577_RS17235 | -
GLYGLU1c: Hydrolysis of Glycyl-L-glutamate | Glycyl-L-glutamate + H2O <-> L-glutamate + Glycine | cytosol | 3.4.11.23 | I577_RS04125 or I577_RS04675 or I577_RS17235 | -
GLYLEUHYDROc: Hydrolysis of Glycylleucine | Glycylleucine + H2O <-> Glycine + L-leucine | cytosol | 3.4.11.2 | I577_RS04125 or I577_RS04675 or I577_RS17235 | -
GLYPHEHYc: Hydrolysis of Glycylphenylalanine | Glycylphenylalanine + H2O <-> Glycine + L-phenylalanine | cytosol | 3.4.11.2 | I577_RS04125 or I577_RS04675 or I577_RS17235 | -
GLYPROPRO1c: Hydrolysis of Prolylglycine | Glycylproline + H2O <-> Glycine + L-proline | cytosol | 3.4.13.18 | I577_RS04125 or I577_RS04675 or I577_RS17235 | -
GLYTYR1c: Hydrolysis of Glycyl-L-tyrosine | Glycyl-L-tyrosine + H2O <-> Glycine + L-tyrosine | cytosol | 3.4.11.23 | I577_RS04125 or I577_RS04675 or I577_RS17235 | -
AMPTASEGC: Gly-Cys aminopeptidase | Gly-Cys + H2O -> L-cysteine + Glycine | cytosol | - | I577_RS04125 or I577_RS04675 or I577_RS17235 | -